Pathway: Human immunodeficiency virus 1 infection - Canis lupus dingo (dingo)
KEGG pathway clud05170
Organism: Canis lupus dingo (dingo) (Eukaryotes > Animals > Mammals > Carnivora)
Genes are placed on KEGG's reference pathway by orthology. The organism may not use every step.
Class: Human Diseases > Infectious disease: viral

Human immunodeficiency virus type 1 (HIV-1) , the causative agent of AIDS (acquired immunodeficiency syndrome), is a lentivirus belonging to the Retroviridae family. The primary cell surface receptor for HIV-1, the CD4 protein, and the co-receptor for HIV-1, either CCR5 or CXCR4, are found on macrophages and T lymphocytes. At the earliest step, sequential binding of virus envelope (Env) glycoprotein gp120 to CD4 and the co-receptor CCR5 or CXCR4 facilitates HIV-1 entry and has the potential to trigger critical signaling that may favor viral replication. At advanced stages of the disease, HIV-1 infection results in dramatic induction of T-cell (CD4+ T and CD8+ T cell) apoptosis both in infected and uninfected bystander T cells, a hallmark of HIV-1 pathogenesis. On the contrary, macrophages are resistant to the cytopathic effect of HIV-1 and produce virus for longer periods of time.

Interactions and regulation (reference wiring, genes placed by orthology):
Key: -> activation, -| inhibition, => induced expression, =| repressed expression, --- binding, -+- dissociation, ..> indirect effect, -/- lost interaction, ... state change.
FBXW11 group (FBXW11, BTRC, SKP1, CUL1, RBX1, 112659018 [SKP1], 112664262 [SKP1]) -| CD4 (ubiquitination)
CXCR4 -> GNAI3 group (GNAI3, GNAI1, GNAI2, GNAO1); GNA11/112644686 [GNAQ]; GNB1 group (GNB1, GNB2, GNB3, GNB4, GNB5, GNG2, GNG3, GNG4, GNG5, GNG7, GNG8, GNG10, GNG11, GNG12, GNG14, GNG13, GNGT1, GNGT2, 112641449 [GNG5], 112674423 [GNG5])
CXCR4 -> TNF (indirect effect)
GNAI3 group -> PIK3CD group (PIK3CD, PIK3CB, PIK3CA, PIK3R3, PIK3R1, PIK3R2)
PIK3CD group -> PTK2; HRAS/KRAS/NRAS
PIK3CD group -> Phosphatidylinositol-3,4,5-trisphosphate
Phosphatidylinositol-3,4,5-trisphosphate -> AKT2/AKT3/AKT1
AKT2/AKT3/AKT1 -| BAD (phosphorylation)
AKT2/AKT3/AKT1 -> MTOR; NFKB1/RELA (indirect effect)
MTOR -> RPS6KB1/RPS6KB2 (phosphorylation)
NFKB1/RELA -> FOS/JUN (indirect effect)
PTK2 -> PTK2B
PTK2B --- PXN; CRKL/CRK
HRAS/KRAS/NRAS -> RAF1
RAF1 -> MAP2K1/MAP2K2 (phosphorylation)
MAP2K1/MAP2K2 -> MAPK3/MAPK1/112669083 [ERK] (phosphorylation)
GNA11/112644686 [GNAQ] -> PLCG1/PLCG2
PLCG1/PLCG2 -> D-myo-Inositol 1,4,5-trisphosphate; Diacylglycerol
Diacylglycerol -> PRKCA/PRKCB/PRKCG (indirect effect)
D-myo-Inositol 1,4,5-trisphosphate -> ITPR1/ITPR2/ITPR3
TNF -> 112678127 [TNFRSF1B]
112678127 [TNFRSF1B] -| BCL2L1 (indirect effect)
GNB1 group -> RAC1/RAC2/RAC3
RAC1/RAC2/RAC3 -> PAK1 group (PAK1, PAK2, PAK3, PAK4, PAK5, PAK6)
PAK1 group -> LIMK1/LIMK2
LIMK1/LIMK2 -> CFL2 group (CFL2, CFL1, 112642780 [CFL], 112648284 [CFL], 112660370 [CFL], 112679101 [CFL])
112666830 [CCR5] -> GNAI3 group; GNA11/112644686 [GNAQ]; GNB1 group
112666830 [CCR5] -> TNF (indirect effect)
Calcium cation -> CALM3 group (CALM3, CALML6, CALM1, CALML5, CALM2, CALML4, 112655674 [CALM], 112658063 [CALM], 112659017 [CALM]); PRKCA/PRKCB/PRKCG
CALM3 group --- PPP3CA group (PPP3CA, PPP3CB, PPP3CC, PPP3R2, PPP3R1)
PPP3CA group -> NFATC1 group (NFATC1, NFATC2, NFATC3, NFATC4) (dephosphorylation)
TLR2 -> MYD88
MYD88 -> the complex of IRAK1 + IRAK4
the complex of IRAK1 + IRAK4 -> TRAF6
TRAF6 -> the complex of MAP3K7 + TAB1 + TAB2
the complex of MAP3K7 + TAB1 + TAB2 -> CHUK/IKBKB/IKBKG
the complex of MAP3K7 + TAB1 + TAB2 -> MAPK3/MAPK1/112669083 [ERK]; MAPK14 group (MAPK14, MAPK13, MAPK11, MAPK12); MAPK10/MAPK9/MAPK8 (indirect effect)
MAPK14 group -> FOS/JUN
FOS/JUN => TNF
TLR4 -> MYD88
NFKB1/RELA => 112650216 [IFNA] group (112650216 [IFNA], 112650218 [IFNA], 112650347 [IFNA], 112650391 [IFNA], 112650394 [IFNA], 112650424 [IFNA], 112650509 [IFNA], 112662614 [IFNA], 112662615 [IFNA], 112662616 [IFNA], 118350179 [IFNA], 118350181 [IFNA], 118350183 [IFNA], 118350222 [IFNA], 118350223 [IFNA], 118350228 [IFNA], 125756056 [IFNA], 125756057 [IFNA]); IFNB1; TNF
CGAS -> Cyclic GMP-AMP
Cyclic GMP-AMP -> STING1
STING1 -> TBK1
TBK1 -> IRF3 (phosphorylation)
IRF3 => 112650216 [IFNA] group; IFNB1; SAMHD1
TNF -> TNFRSF1A
TNFRSF1A -> the complex of RIPK1 + TRADD + TRAF5; the complex of FADD + TRADD
the complex of FADD + TRADD -> CASP8
CASP8 -> CASP3; BID/112667429 [BID]
BID/112667429 [BID] -> BAX; BAK1
BAK1 -> 112653556 [CYC]/112670591 [CYC]/112678206 [CYC]
112653556 [CYC]/112670591 [CYC]/112678206 [CYC] -> CASP9
CASP9 -> CASP3
BAX -> 112653556 [CYC]/112670591 [CYC]/112678206 [CYC]
the complex of RIPK1 + TRADD + TRAF5 + TRAF2 -> CHUK/IKBKB/IKBKG; MAP2K3/MAP2K6; MAP2K7
MAP2K7 -> MAPK10/MAPK9/MAPK8 (phosphorylation)
MAPK10/MAPK9/MAPK8 -> FOS/JUN
MAP2K3/MAP2K6 -> MAPK14 group (phosphorylation)
FASLG -> FAS
FAS -> the complex of FADD + TRADD
BAD -| BCL2
BCL2 -| BAX; BAK1
the complex of CUL4B/CUL4A + DDB1 + DCAF1 -> ATM/ATR (indirect effect)
ATM/ATR -> CHEK1 (phosphorylation)
CHEK1 -> WEE2/WEE1 (phosphorylation)
CHEK1 -| CDC25C (phosphorylation)
CDC25C -> CDK1 (dephosphorylation)
WEE2/WEE1 -| CDK1 (phosphorylation)
CD247 group (CD247, 112671249 [CD3E], 112671247 [CD3G], 112671248 [CD3D]) -| FASLG (indirect effect)
the complex of TAP1/112641380 [ABCB3] + TAPBP --- the complex of PDIA3 + CALR
the complex of PDIA3 + CALR --- 112663348 [MHC1]
112663348 [MHC1] --- B2M
112663348 [MHC1] ... 112663348 [MHC1]
112663348 [MHC1] --- AP1B1 group (AP1B1, AP1G1, AP1G2, AP1M2, AP1M1, AP1S1, AP1S2)

Genes:
PIK3CD (112646871): phosphatidylinositol 4,5-bisphosphate 3-kinase catalytic subunit delta isoform isoform X5 [K00922; EC 2.7.1.153]
PIK3CB (112661215): phosphatidylinositol 4,5-bisphosphate 3-kinase catalytic subunit beta isoform [K00922; EC 2.7.1.153]
PIK3CA (112662621): phosphatidylinositol 4,5-bisphosphate 3-kinase catalytic subunit alpha isoform [K00922; EC 2.7.1.153]
PLCG1 (112673956): 1-phosphatidylinositol 4,5-bisphosphate phosphodiesterase gamma-1 isoform X3 [K01116; EC 3.1.4.11]
CDK1 (112651419): cyclin-dependent kinase 1 [K02087; EC 2.7.11.22, 2.7.11.23]
BAD (112659359): bcl2-associated agonist of cell death [K02158]
BAX (112645177): apoptosis regulator BAX [K02159]
BCL2 (112644027): apoptosis regulator Bcl-2 isoform X2 [K02161]
CALM3 (112645263): calmodulin-3 isoform X1 [K02183]
CALML6 (112646988): calmodulin-like protein 6 isoform X1 [K02183]
112655674: calmodulin-1-like [K02183]
CALM1 (112656898): calmodulin-1 [K02183]
112658063: calmodulin-1-like [K02183]
112659017: calmodulin-like protein 3 [K02183]
CALML5 (112659069): calmodulin-like protein 5 [K02183]
CALM2 (112671784): calmodulin-2 isoform X3 [K02183]
CALML4 (112675698): calmodulin-like protein 4 isoform X1 [K02183]
CASP3 (112675231): caspase-3 isoform X1 [K02187; EC 3.4.22.56]
CHEK1 (112671112): serine/threonine-protein kinase Chk1 isoform X1 [K02216; EC 2.7.11.1]
FADD (112663192): FAS-associated death domain protein isoform X1 [K02373]
NFKB1 (112644595): nuclear factor NF-kappa-B p105 subunit isoform X3 [K02580]
PIK3R3 (112642563): phosphatidylinositol 3-kinase regulatory subunit gamma isoform X1 [K02649]
PIK3R1 (112660199): phosphatidylinositol 3-kinase regulatory subunit alpha isoform X1 [K02649]
PIK3R2 (112666735): phosphatidylinositol 3-kinase regulatory subunit beta [K02649]
PRKCA (112652873): protein kinase C alpha type isoform X1 [K02677; EC 2.7.11.13]
HRAS (112663536): GTPase HRas isoform X1 [K02833]
RIPK1 (112659329): receptor-interacting serine/threonine-protein kinase 1 [K02861; EC 2.7.11.1]
SKP1 (112650539): S-phase kinase-associated protein 1 [K03094]
112659018: S-phase kinase-associated protein 1-like [K03094]
112664262: S-phase kinase-associated protein 1-like [K03094]
TNF (112641287): tumor necrosis factor [K03156]
TNFRSF1A (112669080): tumor necrosis factor receptor superfamily member 1A isoform X2 [K03158]
TRADD (112646480): tumor necrosis factor receptor type 1-associated DEATH domain protein isoform X1 [K03171]
TRAF2 (112677465): TNF receptor-associated factor 2 isoform X2 [K03173; EC 2.3.2.27]
TRAF6 (112663495): TNF receptor-associated factor 6 [K03175; EC 2.3.2.27]
CUL1 (112651078): cullin-1 [K03347]
FBXW11 (112651235): F-box/WD repeat-containing protein 11 isoform X1 [K03362]
BTRC (112672220): F-box/WD repeat-containing protein 1A isoform X1 [K03362]
RBX1 (112667276): E3 ubiquitin-protein ligase RBX1 isoform X1 [K03868; EC 2.3.2.32]
112644828: elongin-C-like [K03872]
112647273: elongin-C-like [K03872]
ELOC (112678620): elongin-C isoform X2 [K03872]
ELOB (112640508): elongin-B isoform X1 [K03873]
112666830: C-C chemokine receptor type 5 [K04180]
CXCR4 (112648781): C-X-C chemokine receptor type 4 [K04189]
GNG12 (112641086): guanine nucleotide-binding protein G(I)/G(S)/G(O) subunit gamma-12 [K04347]
GNG14 (112666571): putative guanine nucleotide-binding protein G(I)/G(S)/G(O) subunit gamma-14 [K04347]
PPP3CA (112644642): protein phosphatase 3 catalytic subunit alpha isoform X1 [K04348; EC 3.1.3.16]
PPP3CB (112651490): serine/threonine-protein phosphatase 2B catalytic subunit beta isoform isoform X1 [K04348; EC 3.1.3.16]
PPP3CC (112669758): serine/threonine-protein phosphatase 2B catalytic subunit gamma isoform isoform X2 [K04348; EC 3.1.3.16]
RAF1 (112661394): RAF proto-oncogene serine/threonine-protein kinase isoform X1 [K04366; EC 2.7.11.1]
MAP2K1 (112675721): dual specificity mitogen-activated protein kinase kinase 1 [K04368; EC 2.7.12.2]
MAP2K2 (112666294): dual specificity mitogen-activated protein kinase kinase 2 isoform X1 [K04369; EC 2.7.12.2]
MAPK3 (112640050): mitogen-activated protein kinase 3 isoform X1 [K04371; EC 2.7.11.24]
112669083: mitogen-activated protein kinase 3-like [K04371; EC 2.7.11.24]
MAPK1 (112677029): mitogen-activated protein kinase 1 [K04371; EC 2.7.11.24]
FOS (112657374): protein c-Fos [K04379]
FASLG (112648603): tumor necrosis factor ligand superfamily member 6 [K04389]
FAS (112656223): tumor necrosis factor receptor superfamily member 6 isoform X2 [K04390]
RAC1 (112646333): ras-related C3 botulinum toxin substrate 1 isoform X2 [K04392]
CASP8 (112656364): caspase-8 isoform X1 [K04398; EC 3.4.22.61]
CASP9 (112659987): caspase-9 isoform X1 [K04399; EC 3.4.22.62]
TAB1 (112667628): TGF-beta-activated kinase 1 and MAP3K7-binding protein 1 isoform X2 [K04403]
TAB2 (112644286): TGF-beta-activated kinase 1 and MAP3K7-binding protein 2 isoform X2 [K04404]
PAK1 (112642133): serine/threonine-protein kinase PAK 1 [K04409; EC 2.7.11.1]
PAK2 (112676536): serine/threonine-protein kinase PAK 2 isoform X1 [K04410; EC 2.7.11.1]
MAP3K7 (112658720): mitogen-activated protein kinase kinase kinase 7 isoform X1 [K04427; EC 2.7.11.25]
MAP2K7 (112666418): dual specificity mitogen-activated protein kinase kinase 7 isoform X1 [K04431; EC 2.7.12.2]
MAP2K3 (112647216): dual specificity mitogen-activated protein kinase kinase 3 [K04432; EC 2.7.12.2]
MAP2K6 (112652877): dual specificity mitogen-activated protein kinase kinase 6 isoform X1 [K04433; EC 2.7.12.2]
CRKL (112677012): crk-like protein isoform X1 [K04438]
CRK (112677583): adapter molecule crk isoform X1 [K04438]
MAPK10 (112645941): mitogen-activated protein kinase 10 isoform X1 [K04440; EC 2.7.11.24]
MAPK9 (112659577): mitogen-activated protein kinase 9 isoform X1 [K04440; EC 2.7.11.24]
MAPK8 (112671968): mitogen-activated protein kinase 8 isoform X3 [K04440; EC 2.7.11.24]
MAPK14 (112641479): mitogen-activated protein kinase 14 isoform X1 [K04441; EC 2.7.11.24]
MAPK13 (112641481): mitogen-activated protein kinase 13 [K04441; EC 2.7.11.24]
MAPK11 (112665560): mitogen-activated protein kinase 11 isoform X3 [K04441; EC 2.7.11.24]
MAPK12 (112665622): mitogen-activated protein kinase 12 isoform X2 [K04441; EC 2.7.11.24]
NFATC1 (112643925): nuclear factor of activated T-cells, cytoplasmic 1 isoform X3 [K04446]
JUN (112647115): transcription factor Jun [K04448]
AKT2 (112645463): RAC-beta serine/threonine-protein kinase isoform X1 [K04456; EC 2.7.11.1]
AKT3 (112648737): RAC-gamma serine/threonine-protein kinase isoform X1 [K04456; EC 2.7.11.1]
AKT1 (112658031): RAC-alpha serine/threonine-protein kinase [K04456; EC 2.7.11.1]
CHUK (112672189): inhibitor of nuclear factor kappa-B kinase subunit alpha isoform X1 [K04467; EC 2.7.11.10]
GNAO1 (112660150): guanine nucleotide-binding protein G(o) subunit alpha [K04534]
GNB1 (112646989): guanine nucleotide-binding protein G(I)/G(S)/G(T) subunit beta-1 [K04536]
GNB2 (112646227): guanine nucleotide-binding protein G(I)/G(S)/G(T) subunit beta-2 [K04537]
GNB4 (112662839): guanine nucleotide-binding protein subunit beta-4 [K04538]
GNB5 (112675918): guanine nucleotide-binding protein subunit beta-5 isoform X1 [K04539]
GNG3 (112659234): guanine nucleotide-binding protein G(I)/G(S)/G(O) subunit gamma-3 [K04540]
GNG4 (112660832): guanine nucleotide-binding protein G(I)/G(S)/G(O) subunit gamma-4 [K04541]
GNG5 (112640978): guanine nucleotide-binding protein G(I)/G(S)/G(O) subunit gamma-5 [K04542]
112641449: guanine nucleotide-binding protein G(I)/G(S)/G(O) subunit gamma-5-like [K04542]
112674423: guanine nucleotide-binding protein G(I)/G(S)/G(O) subunit gamma-5-like [K04542]
GNG7 (112666239): guanine nucleotide-binding protein G(I)/G(S)/G(O) subunit gamma-7 [K04543]
GNG8 (112643889): guanine nucleotide-binding protein G(I)/G(S)/G(O) subunit gamma-8 [K04544]
GNG10 (112649667): guanine nucleotide-binding protein G(I)/G(S)/G(O) subunit gamma-10 [K04545]
GNG11 (112674912): guanine nucleotide-binding protein G(I)/G(S)/G(O) subunit gamma-11 [K04546]
GNG13 (112640603): guanine nucleotide-binding protein G(I)/G(S)/G(O) subunit gamma-13 isoform X1 [K04547]
GNGT1 (112674914): guanine nucleotide-binding protein G(T) subunit gamma-T1 isoform X1 [K04548]
GNGT2 (112655071): guanine nucleotide-binding protein G(I)/G(S)/G(O) subunit gamma-T2 [K04549]
BCL2L1 (112673768): bcl-2-like protein 1 [K04570]
GNAI3 (112640707): guanine nucleotide-binding protein G(i) subunit alpha-3 isoform X1 [K04630]
GNAI1 (112661326): guanine nucleotide-binding protein G(i) subunit alpha-1 [K04630]
GNAI2 (112665815): guanine nucleotide-binding protein G(i) subunit alpha-2 [K04630]
112644686: guanine nucleotide-binding protein G(q) subunit alpha isoform X2 [K04634]
GNA11 (112666259): guanine nucleotide-binding protein subunit alpha-11 [K04635]
RPS6KB1 (112655510): ribosomal protein S6 kinase beta-1 isoform X1 [K04688; EC 2.7.11.1]
RPS6KB2 (112659290): ribosomal protein S6 kinase beta-2 isoform X1 [K04688; EC 2.7.11.1]
112667429: BH3 interacting domain death agonist [K04726]
BID (118352478): BH3-interacting domain death agonist isoform X1 [K04726]
ATM (112671393): serine-protein kinase ATM isoform X1 [K04728; EC 2.7.11.1]
MYD88 (112668882): myeloid differentiation primary response protein MyD88 [K04729]
IRAK1 (112668372): LOW QUALITY PROTEIN: interleukin-1 receptor-associated kinase 1 [K04730; EC 2.7.11.1]
IRAK4 (112678201): interleukin-1 receptor-associated kinase 4 isoform X1 [K04733; EC 2.7.11.1]
NFKBIA (112657364): NF-kappa-B inhibitor alpha [K04734]
RELA (112659193): transcription factor p65 isoform X1 [K04735]
ITPR1 (112662581): inositol 1,4,5-trisphosphate receptor type 1 isoform X1 [K04958]
ITPR2 (112665544): inositol 1,4,5-trisphosphate receptor type 2 isoform X1 [K04959]
ITPR3 (112641421): inositol 1,4,5-trisphosphate receptor type 3 isoform X3 [K04960]
112678127: tumor necrosis factor receptor superfamily member 1B [K05141]
TBK1 (112677914): serine/threonine-protein kinase TBK1 isoform X2 [K05410; EC 2.7.11.10]
IRF3 (112645138): interferon regulatory factor 3 isoform X1 [K05411]
112650216: interferon alpha [K05414]
112650218: interferon alpha [K05414]
112650347: interferon alpha [K05414]
112650391: interferon alpha [K05414]
112650394: interferon alpha [K05414]
112650424: interferon alpha [K05414]
112650509: interferon alpha [K05414]
112662614: interferon alpha [K05414]
112662615: interferon alpha [K05414]
112662616: interferon alpha [K05414]
118350179: interferon alpha [K05414]
118350181: interferon alpha [K05414]
118350183: interferon alpha [K05414]
118350222: interferon alpha [K05414]
118350223: interferon alpha [K05414]
118350228: interferon alpha [K05414]
125756056: interferon alpha [K05414]
125756057: interferon alpha [K05414]
IFNB1 (112650215): interferon beta [K05415]
TAP1 (112641381): antigen peptide transporter 1 isoform X1 [K05653; EC 7.4.2.14]
112641380: antigen peptide transporter 2 isoform X4 [K05654; EC 7.4.2.14]
PTK2 (112662017): focal adhesion kinase 1 isoform X1 [K05725; EC 2.7.10.2]
PAK3 (112649243): serine/threonine-protein kinase PAK 3 isoform X1 [K05733; EC 2.7.11.1]
PAK4 (112645492): serine/threonine-protein kinase PAK 4 isoform X1 [K05734; EC 2.7.11.1]
PAK6 (112676129): serine/threonine-protein kinase PAK 6 isoform X1 [K05735; EC 2.7.11.1]
PAK5 (112673605): serine/threonine-protein kinase PAK 5 isoform X1 [K05736; EC 2.7.11.1]
LIMK1 (112646136): LIM domain kinase 1 isoform X1 [K05743; EC 2.7.11.1]
LIMK2 (112676829): LIM domain kinase 2 isoform X1 [K05744; EC 2.7.11.1]
PXN (112676659): paxillin isoform X5 [K05760]
112642780: cofilin-1-like [K05765]
112648284: cofilin-1-like [K05765]
CFL2 (112657228): cofilin-2 isoform X1 [K05765]
CFL1 (112659515): cofilin-1 [K05765]
112660370: cofilin-1-like [K05765]
112679101: cofilin-1-like [K05765]
PLCG2 (112646723): 1-phosphatidylinositol 4,5-bisphosphate phosphodiesterase gamma-2 [K05859; EC 3.1.4.11]
CDC25C (112649793): M-phase inducer phosphatase 3 isoform X1 [K05867; EC 3.1.3.48]
CCNB1 (112660631): G2/mitotic-specific cyclin-B1 [K05868]
125753218: G2/mitotic-specific cyclin-B1 [K05868]
PTK2B (112669698): protein-tyrosine kinase 2-beta isoform X1 [K05871; EC 2.7.10.2]
PPP3R2 (112650031): calcineurin subunit B type 2 [K06268]
PPP3R1 (112673922): calcineurin subunit B type 1 isoform X1 [K06268]
112671248: T-cell surface glycoprotein CD3 delta chain [K06450]
112671249: T-cell surface glycoprotein CD3 epsilon chain [K06451]
112671247: T-cell surface glycoprotein CD3 gamma chain [K06452]
CD247 (112648694): CD3Z antigen, zeta polypeptide [K06453]
CD4 (112675354): T-cell surface glycoprotein CD4 isoform X2 [K06454]
WEE2 (112650995): wee1-like protein kinase 2 [K06632; EC 2.7.11.1]
WEE1 (112667611): wee1-like protein kinase isoform X1 [K06632; EC 2.7.11.1]
ATR (112660963): serine/threonine-protein kinase ATR isoform X1 [K06640; EC 2.7.11.1]
112663348: patr class I histocompatibility antigen, A-2 alpha chain-like isoform X1 [K06751]
MTOR (112678102): serine/threonine-protein kinase mTOR [K07203; EC 2.7.11.1]
IKBKB (112656000): inhibitor of nuclear factor kappa-B kinase subunit beta isoform X2 [K07209; EC 2.7.11.10]
IKBKG (112668352): NF-kappa-B essential modulator isoform X6 [K07210]
GNB3 (112675357): guanine nucleotide-binding protein G(I)/G(S)/G(T) subunit beta-3 [K07825]
GNG2 (112657088): guanine nucleotide-binding protein G(I)/G(S)/G(O) subunit gamma-2 [K07826]
KRAS (112665533): GTPase KRas isoform X1 [K07827]
NRAS (112664166): GTPase NRas [K07828]
RAC2 (112668452): ras-related C3 botulinum toxin substrate 2 isoform X1 [K07860]
RAC3 (112672959): ras-related C3 botulinum toxin substrate 3 isoform X1 [K07861]
B2M (112676011): beta-2-microglobulin [K08055]
PDIA3 (112676022): protein disulfide-isomerase A3 [K08056; EC 5.3.4.1]
CALR (112666588): calreticulin [K08057]
TAPBP (112641396): TAP binding protein (tapasin) [K08058]
112653556: cytochrome c [K08738]
112670591: cytochrome c [K08738]
112678206: cytochrome c [K08738]
TRAF5 (112648366): TNF receptor-associated factor 5 [K09849]
TLR2 (112654591): toll-like receptor 2 isoform X2 [K10159]
TLR4 (112650004): toll-like receptor 4 isoform X1 [K10160]
CUL4B (112649147): cullin-4B isoform X2 [K10609]
CUL4A (112656111): cullin-4A [K10609]
DDB1 (112659550): DNA damage-binding protein 1 [K10610]
RNF7 (112661019): RING-box protein 2 isoform X1 [K10611]
CUL5 (112671400): LOW QUALITY PROTEIN: cullin-5 [K10612]
DCAF1 (112665844): DDB1- and CUL4-associated factor 1 isoform X1 [K11789; EC 2.7.11.1]
AP1G1 (112646598): AP-1 complex subunit gamma-1 [K12391]
AP1G2 (112657496): AP-1 complex subunit gamma-1 [K12391]
AP1B1 (112676785): AP-1 complex subunit beta-1 [K12392]
AP1M2 (112666507): AP-1 complex subunit mu [K12393]
AP1M1 (112666677): AP-1 complex subunit mu [K12393]
AP1S1 (112646211): AP-1 complex subunit sigma 1/2 [K12394]
AP1S2 (112653259): AP-1 complex subunit sigma 1/2 [K12394]
STING1 (112658963): stimulator of interferon genes protein [K12654]
BAK1 (112641425): bcl-2 homologous antagonist/killer isoform X1 [K14021]
NFATC2 (112674125): nuclear factor of activated T-cells, cytoplasmic 2 isoform X1 [K17332]
NFATC3 (112646526): nuclear factor of activated T-cells, cytoplasmic 3 isoform X1 [K17333]
NFATC4 (112657258): nuclear factor of activated T-cells, cytoplasmic 4 isoform X1 [K17334]
CGAS (112658300): cyclic GMP-AMP synthase isoform X1 [K17834; EC 2.7.7.86]
PRKCB (112640230): protein kinase C beta type isoform X1 [K19662; EC 2.7.11.13]
PRKCG (112645036): protein kinase C gamma type [K19663; EC 2.7.11.13]
CCNB2 (112675843): G2/mitotic-specific cyclin-B2 isoform X1 [K21770]
CCNB3 (112673104): G2/mitotic-specific cyclin-B3 isoform X1 [K21771]
SAMHD1 (112673909): deoxynucleoside triphosphate triphosphohydrolase SAMHD1 [K22544; EC 3.1.5.-]
TAPBPL (112675324): tapasin-related protein [K28445]
